Cardiolipin Biosynthesis CL(i-14:0/i-13:0/i-16:0/a-21:0) (SMP0062153, PW063105)

Organism: Homo sapiens
Category: Disease

Summary
Cardiolipin (CL) is an important component of the inner mitochondrial membrane where it constitutes about 20% of the total lipid composition. It is essential for the optimal function of numerous enzymes that are involved in mitochondrial energy metabolism. (Wikipedia) Cardiolipin biosynthesis occurs mainly in the mitochondria, but there also exists an alternative synthesis route for CDP-diacylglycerol that takes place in the endoplasmic reticulum. This second route may supplement this pathway. All membrane-localized enzymes are coloured dark green in the image. First, dihydroxyacetone phosphate (or glycerone phosphate) from glycolysis is used by the cytosolic enzyme glycerol-3-phosphate dehydrogenase [NAD(+)] to synthesize sn-glycerol 3-phosphate. Second, the mitochondrial outer membrane enzyme glycerol-3-phosphate acyltransferase esterifies an acyl-group to the sn-1 position of sn-glycerol 3-phosphate to form 1-acyl-sn-glycerol 3-phosphate (lysophosphatidic acid or LPA). Third, the enzyme 1-acyl-sn-glycerol-3-phosphate acyltransferase converts LPA into phosphatidic acid (PA or 1,2-diacyl-sn-glycerol 3-phosphate) by esterifying an acyl-group to the sn-2 position of the glycerol backbone. PA is then transferred to the inner mitochondrial membrane to continue cardiolipin synthesis. Fourth, magnesium-dependent phosphatidate cytidylyltransferase catalyzes the conversion of PA into CDP-diacylglycerol. Fifth, CDP-diacylglycerol--glycerol-3-phosphate 3-phosphatidyltransferase synthesizes phosphatidylglycerophosphate (PGP). Sixth, phosphatidylglycerophosphatase and protein-tyrosine phosphatase dephosphorylates PGP to form phosphatidylglycerol (PG). Last, cardiolipin synthase catalyzes the synthesis of cardiolipin by transferring a phosphatidyl group from a second CDP-diacylglycerol to PG. It requires a divalent metal cation cofactor. Newly synthesized cardiolipins undergo remodeling, a process carried out by the enzyme tafazzin. A mutated tafazzin gene disrupts this post-synthetic remodeling and causes Barth syndrome (BTHS), an X-linked human disease (PMID: 16973164). BTHS patients seem to lack acyl specificity and consequently, many potential cardiolipin species can exist (PMID: 16226238).

Proteins
Phosphatidate cytidylyltransferase 2 (CDS2, O95674); Cardiolipin synthase (CRLS1, Q9UJA2); CDP-diacylglycerol--glycerol-3-phosphate 3-phosphatidyltransferase, mitochondrial (PGS1, Q32NB8); Glycerol-3-phosphate acyltransferase 1, mitochondrial (GPAM, Q9HCL2); Glycerol-3-phosphate dehydrogenase [NAD(+)], cytoplasmic (GPD1, P21695); Phosphatidylglycerophosphatase and protein-tyrosine phosphatase 1 (PTPMT1, Q8WUK0); 1-acyl-sn-glycerol-3-phosphate acyltransferase epsilon (AGPAT5, Q9NUQ2)

Metabolites
CDP-DG(i-14:0/i-13:0); CDP-DG(i-16:0/a-21:0); CL(i-14:0/i-13:0/i-16:0/a-21:0); Coenzyme A; Cytidine monophosphate; Cytidine triphosphate; Dihydroxyacetone phosphate; Glycerol 3-phosphate; Hydrogen Ion; Isotetradecanoyl-CoA; Isotridecanoyl-CoA; LPA(i-14:0/0:0); NAD; NADH; PA(i-14:0/i-13:0); PG(i-14:0/i-13:0); PGP(i-14:0/i-13:0); Phosphate; Pyrophosphate; Water

Reactions
1. NADH + Dihydroxyacetone phosphate + Hydrogen Ion => NAD + Glycerol 3-phosphate; catalyst: Glycerol-3-phosphate dehydrogenase [NAD(+)], cytoplasmic (GPD1)
2. Isotetradecanoyl-CoA + Glycerol 3-phosphate => Coenzyme A + LPA(i-14:0/0:0); catalyst: Glycerol-3-phosphate acyltransferase 1, mitochondrial (GPAM)
3. LPA(i-14:0/0:0) + Isotridecanoyl-CoA => PA(i-14:0/i-13:0) + Coenzyme A; catalyst: 1-acyl-sn-glycerol-3-phosphate acyltransferase epsilon (AGPAT5)
4. PA(i-14:0/i-13:0) + Cytidine triphosphate => CDP-DG(i-14:0/i-13:0) + Pyrophosphate; catalyst: Phosphatidate cytidylyltransferase 2 (CDS2); EC 2.7.7.41
5. CDP-DG(i-14:0/i-13:0) + Glycerol 3-phosphate => Cytidine monophosphate + PGP(i-14:0/i-13:0); catalyst: CDP-diacylglycerol--glycerol-3-phosphate 3-phosphatidyltransferase, mitochondrial (PGS1); EC 2.7.8.5
6. Water + PGP(i-14:0/i-13:0) => PG(i-14:0/i-13:0) + Phosphate; catalyst: Phosphatidylglycerophosphatase and protein-tyrosine phosphatase 1 (PTPMT1)
7. CDP-DG(i-16:0/a-21:0) + PG(i-14:0/i-13:0) => Cytidine monophosphate + CL(i-14:0/i-13:0/i-16:0/a-21:0); catalyst: Cardiolipin synthase (CRLS1)

Linked pathways
Glycolysis via Dihydroxyacetone phosphate

References
PMID 16678169, PMID 21173190, PMID 22409430, PMID 18238778, PMID 16460752, PMID 24549054, PMID 7772607, PMID 14702039, PMID 17974005